One subsystem of Arnold2014_WT_Cntl_Loopless_Rmax (HAHerrmann/FluxSamplingCol0Fum2), a genome-scale metabolic model of Arabidopsis thaliana: 3 reactions and 10 genes.

reaction | equation | compartment | EC | gene rule | PMID
TP isomerase | Glyceraldehyde 3-phosphate -> Dihydroxyacetone phosphate | cytosol | 5.3.1.1 | 2*(TPI [AT3G55440] or TIM [AT2G21170]) | - Closed in the default model.
FBP aldolase | Dihydroxyacetone phosphate + Glyceraldehyde 3-phosphate -> Fructose 1,6-bisphosphate | cytosol | 4.1.2.13 | 4*(FBA7 [AT4G26520] or FBA5 [AT4G26530] or FBA8 [AT3G52930] or FBA6 [AT2G36460] or FBA4 [AT5G03690]) | - Closed in the default model.
FBPase_c | H2O, water + Fructose 1,6-bisphosphate -> Orthophosphate + Fructose 6-phosphate | cytosol | 3.1.3.11 | 4*(FBP [AT1G43670]) | -

Subsystem: sucrose synthesis, gluconeogenesis, glycolysis